AGORA2 Staphylococcus aureus subsp aureus VRS9: Heme synthesis
Organism: Staphylococcus aureus subsp aureus VRS9
10 reactions and 10 genes.

1. glutamate-1-semialdehyde aminotransferase (G1SAT), EC 5.4.3.8
   L-Glutamate 1-semialdehyde <=> 5-Amino-4-oxopentanoate  (cytosol)
   Genes: MQQ_RS13580 or MQQ_RS14695
   MetaNetX MNXR2422

2. Porphobilinogen Synthase (PPBNGS), EC 4.2.1.24
   2 5-Amino-4-oxopentanoate => 2 H2O + H+ + Porphobilinogen  (cytosol)
   Genes: MQQ_RS13585
   Rhea 24067; KEGG R00036; MetaNetX MNXR103095

3. Hydroxymethylbilane Synthase (HMBS), EC 2.5.1.61, 4.3.1.8
   H2O + 4 Porphobilinogen => Hydroxymethylbilane + 4 Ammonium  (cytosol)
   Genes: MQQ_RS13595
   Rhea 13188; KEGG R00084; MetaNetX MNXR100658

4. Uroporphyrinogen-Iii Synthase (UPP3S), EC 4.2.1.75
   Hydroxymethylbilane => H2O + Uroporphyrinogen III  (cytosol)
   Genes: MQQ_RS13590
   KEGG R03165; MetaNetX MNXR105139

5. Uroporphyrinogen Decarboxylase (Uroporphyrinogen Iii) (UPPDC1), EC 4.1.1.37
   4 H+ + Uroporphyrinogen III => 4 CO2 + Coproporphyrinogen III  (cytosol)
   Genes: MQQ_RS14425
   KEGG R03197; MetaNetX MNXR105140

6. Coproporphyrinogen Oxidase (O2 Required) (CPPPGO), EC 1.3.3.3
   Coproporphyrinogen III + 2 H+ + O2 => 2 CO2 + 2 H2O + Protoporphyrinogen IX  (cytosol)
   Genes: MQQ_RS13180
   Rhea 18260; KEGG R03220; MetaNetX MNXR96880

7. protoporphyrin hydrolase (PPPH), EC 1.3.3.4
   3 O2 + 2 Protoporphyrinogen IX => 6 H2O + 2 Protoporphyrin  (cytosol)
   Genes: MQQ_RS14415
   MetaNetX MNXR69777

8. Ferrochelatase, Cytosol (FCLTc)
   Fe2+ + Protoporphyrin => 2 H+ + Protoheme  (cytosol)
   Genes: MQQ_RS14420
   MetaNetX MNXR70157

9. Heme O synthase (HEMEOS), EC 2.5.1.-
   Farnesyl diphosphate + H2O + Protoheme => Heme O + Diphosphate  (cytosol)
   Genes: MQQ_RS10545
   MetaNetX MNXR83103

10. uroporphyrinogen decarboxylase (uroporphyrinogen I) (UPPDC2b), EC 4.1.1.37
   UroporphyrinogenI + 4 H+ => 4 CO2 + Coproporphyrinogen I  (cytosol)
   Genes: MQQ_RS14425
   MetaNetX MNXR5289